One subsystem of gapfilled_cpd00149_c0 (C-CoMP-STC/GEM-mit1002), a genome-scale metabolic model of an organism or community that the file does not name: 7 reactions and 5 genes.
The model file names no subsystems; reactions are grouped by the subsystem or pathway that their identifiers have in BiGG, VMH, KEGG or MetaCyc, so a group may be only a fragment of its pathway.

1. D-arabino-hex-3-ulose-6-phosphate isomerase, EC 5.3.1.27
   D-arabino-6-Phospho-hex-3-ulose ⇌ D-fructose-6-phosphate  (cytosol)

2. ATP:D-fructose-6-phosphate 1-phosphotransferase, EC 2.7.1.11
   ATP + D-fructose-6-phosphate → ADP + H+ + D-fructose-1,6-bisphosphate  (cytosol)
   Genes: 1912

3. D-Fructose-1,6-bisphosphate 1-phosphohydrolase, EC 3.1.3.11
   H2O + D-fructose-1,6-bisphosphate → Phosphate + D-fructose-6-phosphate  (cytosol)
   Genes: 162

4. D-fructose-1,6-bisphosphate D-glyceraldehyde-3-phosphate-lyase (glycerone-phosphate-forming), EC 4.1.2.13
   D-fructose-1,6-bisphosphate ⇌ Glycerone-phosphate + Glyceraldehyde3-phosphate  (cytosol)
   Genes: 842

5. S-(hydroxymethyl)glutathione dehydrogenase, EC 1.-.-.-, 1.1.1.284
   NAD + S-(Hydroxymethyl)glutathione ⇌ NADH + H+ + S-Formylglutathione  (cytosol)
   Genes: 2985

6. S-Formylglutathione hydrolase, EC 3.1.2.12
   H2O + S-Formylglutathione ⇌ GSH + Formate + H+  (cytosol)
   Genes: 3305

7. S-(hydroxymethyl)glutathione synthase, EC 4.4.1.22
   GSH + Formaldehyde ⇌ S-(Hydroxymethyl)glutathione  (cytosol)

Genes: 1912, 2985, 162, 842, 3305

Subsystem: Methane metabolism